Vitamin A metabolism in Streptococcus infantis SK970
Subsystem of AGORA2 Streptococcus infantis SK970, a genome-scale metabolic model of Streptococcus infantis SK970, version 2.01. It holds 4 reactions and 4 genes.

- NAD+ + All-trans-Retinol <-> H+ + NADH + All-trans-Retinal in the cytosol. Retinol Dehydrogenase (All-Trans) (EC 1.1.1.1, 1.1.1.105), encoded by HMPREF9954_RS04220.
- All-trans-Retinol <-> 11-cis-retinol in the cytosol. Retinol Isomerase (11-Cis) (EC 5.2.1.7), encoded by WP_006154694.1.
- Palmitoyl-CoA (n-C16:0CoA) + 11-cis-retinol <-> 11-Cis-Retinyl-Palmitate + CoA in the cytosol. Long-Chain-Alcohol O-Fatty-Acyltransferase (EC 2.3.1.75, 2.3.1.76, 2.3.1.135), encoded by WP_006154284.1 or HMPREF9954_RS06725.
- Acyl coenzyme A + All-trans-Retinol <-> Retinyl Ester + CoA + H+ in the cytosol. Acyl-CoA:retinol O-acyltransferase, encoded by HMPREF9954_RS06725 or WP_006154284.1.